iJL208 with inactive CHTNDAe (jclachance/iJL208): Cell Enveloppe Biosynthesis
Organism: an organism or community that the file does not name
10 reactions and 4 genes.

1. UTP-glucose-1-phosphate uridylyltransferase (irreversible) (GALUi), EC 2.7.7.64, 2.7.7.9
   D-Glucose 1-phosphate + H+ + UTP -> Diphosphate + UDPglucose  (cytosol)
   Genes: hit1 [Mfl245]

2. UDP-beta-L-rhamnose synthase (UDPRHMS)
   H+ + NADPH + UDPglucose -> H2O + NADP+ + UDP-beta-L-rhamnose  (cytosol)

3. UDP glycosyltransferase Mesoplasma florum (UGT_MF)
   2 1,2-Diacyl-sn-glycerol + 20 H2O + 4 UDPglucose + 11 UDPgalactose + UDPmannose + 4 UDP-beta-L-rhamnose -> Capsular polysaccharide Mesoplasma florum + 20 H+ + 20 UDP  (cytosol)

4. Capsular Polysaccharide flipase (Flipase_CPS_MF)
   Capsular polysaccharide Mesoplasma florum [cytosol] <-> Capsular polysaccharide Mesoplasma florum [extracellular space]

5. Phosphoglucomutase (PGCM), EC 5.4.2.2, 5.4.2.5
   D-Glucose 1-phosphate <-> D-Glucose 6-phosphate  (cytosol)
   Genes: Mfl120

6. Phosphomannomutase (PMANM), EC 5.4.2.8
   D-Mannose 1-phosphate <-> D-Mannose 6-phosphate  (cytosol)
   Genes: Mfl120

7. D-galactose transport via PEP:Pyr PTS (GALpts)
   D-galactose [extracellular space] + Phosphoenolpyruvate [cytosol] -> D-Galactose-6-phosphate [cytosol] + Pyruvate [cytosol]
   Genes: ptsG_1 [Mfl214] and Mfl565

8. Phosphogalactomutase (PGALM)
   D-Galactose-6-phosphate <-> Alpha-D-Galactose 1-phosphate  (cytosol)
   Genes: Mfl120

9. Galactose 1 phosphate uridylyltransferase (GALT), EC 2.7.7.10, 2.7.7.64
   Alpha-D-Galactose 1-phosphate + H+ + UTP -> Diphosphate + UDPgalactose  (cytosol)
   Genes: hit1 [Mfl245]

10. Mannose 1 phosphate uridylyltransferase (MANT)
   H+ + D-Mannose 1-phosphate + UTP -> Diphosphate + UDPmannose  (cytosol)
   Genes: hit1 [Mfl245]

Genes: hit1, Mfl120, ptsG_1, Mfl565